Exchange and demand reactions in Neisseria weaveri
Subsystem of 28091.9 (emmamglass/PATHGENN), a genome-scale metabolic model of Neisseria weaveri. It holds 43 reactions.

Boundary reactions, extracellular, both ways: Folate; L-Valine; L-Tryptophan; Ca2+; Cl-; HYXN; L-Arginine; Co2+; BIOT; L-Leucine; L-Histidine; K+; Phosphate; L-Isoleucine; PAN; Pyridoxol; L-Lysine; Fe2+; Riboflavin; Nicotinamide; Thyminose; Mn2+; L-Tyrosine; Cytosine; Mg; L-Cysteine; L-Methionine; Na+; L-Alanine; L-Asparagine; L-Aspartate; L-Glutamine; L-Glutamate; Glycine; L-Phenylalanine; L-Proline; L-Serine; L-Threonine; D-Glucose.
Boundary reactions, cytosol, both ways: Oxalosuccinate; Nitrate; N2.
Boundary reactions, cytosol, leaves the system: Biomass.